Lysine metabolism in Orientia chuto str Dubai
Subsystem of EMBL GEMs Orientia chuto str Dubai, a genome-scale metabolic model of Orientia chuto str Dubai. It holds 11 reactions and 2 genes.
The model file names no subsystems; reactions are grouped by the subsystem or pathway that their identifiers have in BiGG, VMH, KEGG or MetaCyc, so a group may be only a fragment of its pathway.

- L-Glutamate + 2 Oxoadipate <-> 2-Oxoglutarate + L 2 Aminoadipate in the cytosol. 2 aminoadipate transaminase (EC 2.6.1.39), no gene assigned.
- 2-Oxoglutarate + D-Lysine <-> D-Glutamate + 6-Amino-2-oxohexanoate in the cytosol. D Lysine2 oxoglutarate aminotransferase, no gene assigned.
- 6-Amino-2-oxohexanoate <-> H2O + Delta1-Piperideine-2-carboxylate in the cytosol. PPD2CSPp spontaneous cyclization reaction, no gene assigned.
- H+ + Nicotinamide adenine dinucleotide phosphate - reduced + Delta1-Piperideine-2-carboxylate -> Nicotinamide adenine dinucleotide phosphate + L-Pipecolate in the cytosol. L PipecolateNADP 2 oxidoreductase (EC 1.5.1.21), no gene assigned.
- O2 + L-Pipecolate -> H+ + Hydrogen peroxide + 2,3,4,5-Tetrahydropyridine-2-carboxylate in the cytosol. L Pipecolateoxygen 1 6 oxidoreductase (EC 1.5.3.7), no gene assigned.
- H+ + H2O + 2,3,4,5-Tetrahydropyridine-2-carboxylate <-> L 2 Aminoadipate 6 semialdehyde in the cytosol. AAPSAS (EC 1.2.1.31, 1.4.1.18), no gene assigned.
- H2O + Nicotinamide adenine dinucleotide + L 2 Aminoadipate 6 semialdehyde -> 2 H+ + Nicotinamide adenine dinucleotide - reduced + L 2 Aminoadipate in the cytosol. L-aminoadipate-semialdehyde dehydrogenase (NADH) (EC 1.2.1.31), no gene assigned.
- L-Lysine <-> D-Lysine in the cytosol. Lysine racemase (EC 5.1.1.9), no gene assigned.
- H+ + 2 Oxoadipate + Lipoamide -> CO2 + S-Glutaryldihydrolipoamide in the cytosol. 2 Oxoadipatelipoamde 2 oxidoreductase decarboxylating and acceptor succinylating (EC 1.2.4.2), encoded by WP_045796874.1.
- Coenzyme A + S-Glutaryldihydrolipoamide -> Dihydrolipoamide + Glutaryl-CoA in the cytosol. Glutaryl CoAdihydrolipoamide S succinyltransferase (EC 2.3.1.61), encoded by WP_084215296.1.
- Flavin adenine dinucleotide oxidized + H+ + Glutaryl-CoA -> Crotonoyl-CoA + CO2 + Flavin adenine dinucleotide reduced in the cytosol. Glutaryl-CoA dehydrogenase (citosol) (EC 1.3.99.7), no gene assigned.